A KEGG organism pathway
Organism: Mycoplasmoides pneumoniae M129-B7 (Prokaryotes > Bacteria > Mycoplasmatota > Mycoplasmoides)
Derived from the reference map by orthology, which does not show that the pathway is active here.

## Reactions
* Glycine <=> L-Serine. 5,10-Methylenetetrahydrofolate + Glycine + H2O <=> Tetrahydrofolate + L-Serine (R00945, EC 2.1.2.1). Catalysed by glycine hydroxymethyltransferase: glyA (C985_0587).
* Dihydrolipoylprotein => Lipoylprotein. Dihydrolipoylprotein + NAD+ <=> Lipoylprotein + NADH + H+ (R03815, EC 1.8.1.4). Catalysed by dihydrolipoyl dehydrogenase: C985_0393.
* 2-Phospho-D-glycerate <=> 3-Phospho-D-glycerate (R01518, EC 5.4.2.12). Catalysed by 2,3-bisphosphoglycerate-independent phosphoglycerate mutase: C985_0632.

This pathway is Glycine, serine and threonine metabolism - Mycoplasmoides pneumoniae M129-B7.
KEGG pathway mpb00260
Class: Metabolism > Amino acid metabolism
